One subsystem of BC07_35 (blhansen/GEM_method_review), a genome-scale metabolic model of an organism or community that the file does not name: 3 reactions and 9 genes.
The model file names no subsystems; reactions are grouped by the subsystem or pathway that their identifiers have in BiGG, VMH, KEGG or MetaCyc, so a group may be only a fragment of its pathway.

- S-adenosyl-L-methionine + histaminium → S-adenosyl-L-homocysteine + H+ + N(tele)-methylhistaminium in the cytoplasm. S-Adenosyl-L-methionine:histamine N-tele-methyltransferase (EC 2.1.1.8), encoded by HGNC:5028.
- H2O + N(tele)-methylhistaminium + dioxygen → 1-methylimidazole-4-acetaldehyde + hydrogen peroxide + ammonium in the cytoplasm. N-Methylhistamine:oxygen oxidoreductase (deaminating), encoded by HGNC:549 or HGNC:550 or HGNC:80.
- 1-methylimidazole-4-acetaldehyde + H2O + NAD(1-) → 1-methyl-4-imidazoleacetic acid + 2 H+ + NADH(2-) in the cytoplasm. 3-Methylimidazole acetaldehyde:NAD+ oxidoreductase, encoded by HGNC:405 or HGNC:409 or HGNC:410 or HGNC:411 or HGNC:6834.

Genes: HGNC:405, HGNC:409, HGNC:410, HGNC:411, HGNC:6834, HGNC:549, HGNC:550, HGNC:80, HGNC:5028

Subsystem: Histidine metabolism